A KEGG organism pathway
Organism: Streptomyces sp. JH002 (Prokaryotes > Bacteria > Actinomycetota > Streptomyces)
The steps and any description are KEGG's general ones. This genome's genes are matched to them by orthology.

[Reactions]
  L-Selenocysteine => L-Alanine + Hydrogen selenide. L-Selenocysteine + Reduced acceptor <=> Hydrogen selenide + L-Alanine + Acceptor (R03599, EC 4.4.1.16). Catalysed by cysteine desulfurase / selenocysteine lyase: H7827_24315.
  Selenate => Adenylyl selenate. ATP + Selenate <=> Diphosphate + Adenylyl selenate (R04929, EC 2.7.7.4). Catalysed by sulfate adenylyltransferase subunit 1: H7827_04510; sulfate adenylyltransferase subunit 2: cysD (H7827_04505).
  Se-Methyl-L-selenocysteine => Methaneselenol. Se-Methyl-L-selenocysteine + H2O <=> Pyruvate + Ammonia + Methaneselenol (R09366, EC 4.4.1.1). Catalysed by cystathionine gamma-lyase: H7827_15000.
  L-Selenocysteine => L-Selenocystathionine. O-Phosphorylhomoserine + L-Selenocysteine <=> L-Selenocystathionine + Orthophosphate (R04944, EC 2.5.1.48). Catalysed by cystathionine gamma-synthase: H7827_10215.
  Selenohomocysteine => L-Selenomethionine. Selenohomocysteine + 5-Methyltetrahydropteroyltri-L-glutamate <=> L-Selenomethionine + Tetrahydropteroyltri-L-glutamate (R09365, EC 2.1.1.13, 2.1.1.14). Catalysed by 5-methyltetrahydrofolate--homocysteine methyltransferase: metH (H7827_26295); 5-methyltetrahydropteroyltriglutamate--homocysteine methyltransferase: metE (H7827_03130).
  L-Selenomethionine => Methaneselenol. L-Selenomethionine + H2O <=> Methaneselenol + Ammonia + 2-Oxobutanoate (R04770, EC 4.4.1.1). Catalysed by cystathionine gamma-lyase: H7827_15000.
  L-Selenomethionine => Selenomethionyl-tRNA(Met). ATP + L-Selenomethionine + tRNA(Met) <=> AMP + Diphosphate + Selenomethionyl-tRNA(Met) (R04773, EC 6.1.1.10). Catalysed by methionyl-tRNA synthetase: H7827_00240, metG (H7827_02370).
  L-Selenocysteine => L-Selenocystathionine. O-Succinyl-L-homoserine + L-Selenocysteine <=> L-Selenocystathionine + Succinate (R04946, EC 2.5.1.48). Catalysed by cystathionine gamma-synthase: H7827_10215.
  Selenite => Hydrogen selenide. Hydrogen selenide + 3 NADP+ + 3 H2O <=> Selenite + 3 NADPH + 5 H+ (R03596, EC 1.8.1.9). Catalysed by thioredoxin reductase (NADPH): trxB (H7827_14820).
  Methylselenic acid => Methaneselenol. 2 NADPH + 2 H+ + Methylselenic acid <=> 2 NADP+ + 2 H2O + Methaneselenol (R09372, EC 1.8.1.9). Catalysed by thioredoxin reductase (NADPH): trxB.

The pathway described above: Selenocompound metabolism - Streptomyces sp. JH002
KEGG pathway strj00450
Class: Metabolism > Metabolism of other amino acids
